# Propanoate metabolism - Vibrio sp. STUT-A16
KEGG pathway vis00640
Organism: Vibrio sp. STUT-A16 (Prokaryotes > Bacteria > other Gammaproteobacteria > Vibrio)
Derived from the reference map by orthology, which does not show that the pathway is active here.
Only part of this genome's gene assignments is listed here.
Class: Metabolism > Carbohydrate metabolism

Reactions:
* Propenoyl-CoA <=> 3-Hydroxypropionyl-CoA. 3-Hydroxypropionyl-CoA <=> Propenoyl-CoA + H2O (R03045, EC 4.2.1.17). Catalysed by 3-hydroxyacyl-CoA dehydrogenase / enoyl-CoA hydratase / 3-hydroxybutyryl-CoA epimerase: fadJ (VspSTUT16_08560); 3-hydroxyacyl-CoA dehydrogenase / enoyl-CoA hydratase / 3-hydroxybutyryl-CoA epimerase / enoyl-CoA isomerase: fadB (VspSTUT16_00190).
* 3-Oxopropanoate => Acetyl-CoA. 3-Oxopropanoate + CoA + NAD+ <=> Acetyl-CoA + CO2 + NADH + H+ (R00705, EC 1.2.1.18, 1.2.1.27). Catalysed by malonate-semialdehyde dehydrogenase (acetylating) / methylmalonate-semialdehyde dehydrogenase: VspSTUT16_33970.
* 3-Oxopropanoate => Acetyl-CoA. 3-Oxopropanoate + CoA + NADP+ <=> Acetyl-CoA + CO2 + NADPH + H+ (R00706, EC 1.2.1.18). Catalysed by malonate-semialdehyde dehydrogenase (acetylating) / methylmalonate-semialdehyde dehydrogenase: VspSTUT16_33970.
* Oxaloacetate + Propanoyl-CoA <=> 2-Methylcitrate. 2-Methylcitrate + CoA <=> Propanoyl-CoA + Oxaloacetate + H2O (R00931, EC 2.3.3.5). Catalysed by 2-methylcitrate synthase: VspSTUT16_16780.
* (Z)-But-2-ene-1,2,3-tricarboxylate <=> (2S,3R)-3-Hydroxybutane-1,2,3-tricarboxylate. (2S,3R)-3-Hydroxybutane-1,2,3-tricarboxylate <=> (Z)-But-2-ene-1,2,3-tricarboxylate + H2O (R04425, EC 4.2.1.99). Catalysed by aconitate hydratase 2 / 2-methylisocitrate dehydratase: VspSTUT16_05310.
* (2S,3R)-3-Hydroxybutane-1,2,3-tricarboxylate <=> Succinate. (2S,3R)-3-Hydroxybutane-1,2,3-tricarboxylate <=> Pyruvate + Succinate (R00409, EC 4.1.3.30). Catalysed by methylisocitrate lyase: prpB (VspSTUT16_16790).
* Propanoyl-CoA <=> Propionyladenylate. Propionyladenylate + CoA <=> AMP + Propanoyl-CoA (R00926, EC 6.2.1.1). Catalysed by acetyl-CoA synthetase: acsA (VspSTUT16_01640).
* Propionyladenylate <=> Propanoate. ATP + Propanoate <=> Diphosphate + Propionyladenylate (R01354, EC 6.2.1.1). Catalysed by acetyl-CoA synthetase: acsA.
* Thiamin diphosphate + 2-Oxobutanoate => 2-(alpha-Hydroxypropyl)thiamine diphosphate. 2-Oxobutanoate + Thiamin diphosphate <=> 2-(alpha-Hydroxypropyl)thiamine diphosphate + CO2 (R10996, EC 1.2.4.4). Catalysed by 2-oxoisovalerate dehydrogenase E1 component subunit alpha: VspSTUT16_46240.
* 2-(alpha-Hydroxypropyl)thiamine diphosphate + Enzyme N6-(lipoyl)lysine <=> Enzyme N6-(S-propyldihydrolipoyl)lysine + Thiamin diphosphate (R10997, EC 1.2.4.4). Catalysed by 2-oxoisovalerate dehydrogenase E1 component subunit alpha: VspSTUT16_46240.
* Propanoate <=> Propanoyl phosphate. ATP + Propanoate <=> ADP + Propanoyl phosphate (R01353, EC 2.7.2.1). Catalysed by acetate kinase: ackA1 (VspSTUT16_10090), ackA2 (VspSTUT16_45670).
* Acetyl-CoA => Malonyl-CoA. ATP + Acetyl-CoA + HCO3- <=> ADP + Orthophosphate + Malonyl-CoA (R00742, EC 6.4.1.2). Catalysed by acetyl-CoA carboxylase carboxyl transferase subunit beta: accD1 (VspSTUT16_08730), accD2 (VspSTUT16_43410).
* (S)-Methylmalonate semialdehyde => Propanoyl-CoA. (S)-Methylmalonate semialdehyde + CoA + NAD+ <=> Propanoyl-CoA + CO2 + NADH + H+ (R00935, EC 1.2.1.27). Catalysed by malonate-semialdehyde dehydrogenase (acetylating) / methylmalonate-semialdehyde dehydrogenase: VspSTUT16_33970.
* Succinate <=> Succinyl-CoA. ATP + Succinate + CoA <=> ADP + Orthophosphate + Succinyl-CoA (R00405, EC 6.2.1.5). Catalysed by succinyl-CoA synthetase beta subunit: sucC (VspSTUT16_22860).
* Glycerone phosphate => Methylglyoxal. Glycerone phosphate <=> Methylglyoxal + Orthophosphate (R01016, EC 4.2.3.3). Catalysed by methylglyoxal synthase: mgsA (VspSTUT16_33400).

Modules complete in this genome:
* Methylcitrate cycle (M00982)
